One subsystem of starting_model (opencobra/cobratoolbox), a genome-scale metabolic model of Homo sapiens: 14 reactions and 4 genes.

reaction | equation | compartment | EC | gene rule | PMID
3  4 hydroxyphenyl  lactate formation | H+ + NADH + 3-(4-Hydroxyphenyl)pyruvate → NAD+ + 3-(4-hydroxyphenyl)lactate | mitochondrion | 1.1.1.222, 1.1.1.237 | - | -
4 hydroxycinnamate formation | 3-(4-hydroxyphenyl)lactate → H2O + trans-4-coumarate | mitochondrion | 4.2.1.- | - | -
P coumaroyl CoA formation | CoA + ATP(4-) + trans-4-coumarate → 4-coumaroyl-CoA(4-) + AMP + Diphosphate | mitochondrion | 6.2.1.12 | - | -
4 hydroxybenzoyl CoA formation | H2O + CoA + NAD+ + 4-coumaroyl-CoA(4-) → H+ + NADH + Acetyl-CoA + 4-hydroxybenoyl-CoA | mitochondrion | - | - | -
4 hydroxybenzoate formation | H2O + 4-hydroxybenoyl-CoA → H+ + CoA + 4-Hydroxybenzoate | mitochondrion | 3.1.2.23 | - | -
Hydroxybenzoate Decaprenyltransferase | 4-Hydroxybenzoate + all trans Decaprenyl diphosphate → 3-Decaprenyl-4-hydroxybenzoate + Diphosphate | mitochondrion | 2.5.1.39 | COQ2 | -
Hydroxylation of 3-Decaprenyl-4-hydroxybenzoate (NADH) | H+ + O2 + NADH + 3-Decaprenyl-4-hydroxybenzoate → H2O + NAD+ + 3-Decaprenyl-4,5-dihdydroxybenzoate | mitochondrion | - | - | -
Dihydroxydecaprenylbenzoate methyltransferase | 3-Decaprenyl-4,5-dihdydroxybenzoate + S-Adenosyl-L-methionine → H+ + S-Adenosyl-L-homocysteine + 3-Decaprenyl-4-hydroxy-5-methoxybenzoate | mitochondrion | - | COQ3 | -
3-Decaprenyl-4-hydroxy-5-methoxybenzoate  decarboxylation | H+ + 3-Decaprenyl-4-hydroxy-5-methoxybenzoate → CO2 + 2-Decaprenyl-6-methoxyphenol | mitochondrion | 4.1.1 | - | -
Ubiquinone biosynthesis monooxgenase COQ6 | O2 + 2-Decaprenyl-6-methoxyphenol → H2O + 2-decaprenyl-6-methoxy-1,4-benzoquinone | mitochondrion | - | (COQ6) or (COQ6) | -
Ubiquinone biosynthesis methyltransferase COQ5 | S-Adenosyl-L-methionine + 2-decaprenyl-6-methoxy-1,4-benzoquinone → H+ + S-Adenosyl-L-homocysteine + 2-decaprenyl-6-methoxy-3-methyl-1,4-benzoquinone | mitochondrion | - | - | -
Ubiquinone biosynthesis COQ7 | H+ + NADPH + O2 + 2-decaprenyl-6-methoxy-3-methyl-1,4-benzoquinone → H2O + NADP+ + 2-decaprenyl-5-hydroxy-6-methoxy-3-methyl-1,4-benzoquinone | mitochondrion | - | COQ7 | -
Methyltransferase COQ3 | S-Adenosyl-L-methionine + 2-decaprenyl-5-hydroxy-6-methoxy-3-methyl-1,4-benzoquinone → H+ + S-Adenosyl-L-homocysteine + ubiquinone-10 | mitochondrion | - | COQ3 | -
Hydroxylation of 3-Decaprenyl-4-hydroxybenzoate (NADPH) | H+ + NADPH + O2 + 3-Decaprenyl-4-hydroxybenzoate → H2O + NADP+ + 3-Decaprenyl-4,5-dihdydroxybenzoate | mitochondrion | - | - | -

Subsystem: Ubiquinone Biosynthesis